# 2-Oxocarboxylic acid metabolism - Rosistilla carotiformis
KEGG pathway rcf01210
Organism: Rosistilla carotiformis (Prokaryotes > Bacteria > Planctomycetota > Rosistilla)
Derived from the reference map by orthology, which does not show that the pathway is active here.
Only part of this genome's gene assignments is listed here.
Class: Pathway map

[Valine/isoleucine biosynthesis, pyruvate => valine / 2-oxobutanoate => isoleucine (module M00019, complete in this genome)]
Step 1: Pyruvate => (S)-2-Acetolactate. (S)-2-Acetolactate + CO2 <=> 2 Pyruvate (R00226, EC 2.2.1.6). Catalysed by acetolactate synthase I/II/III large subunit: ilvB (Poly24_15220); acetolactate synthase I/III small subunit: ilvH (Poly24_24050).
Step 2: (S)-2-Acetolactate <=> 3-Hydroxy-3-methyl-2-oxobutanoic acid (R05071, EC 1.1.1.86). Catalysed by ketol-acid reductoisomerase: ilvC (Poly24_24040).
Step 3: 3-Hydroxy-3-methyl-2-oxobutanoic acid => (R)-2,3-Dihydroxy-3-methylbutanoate. (R)-2,3-Dihydroxy-3-methylbutanoate + NADP+ <=> 3-Hydroxy-3-methyl-2-oxobutanoic acid + NADPH + H+ (R04440, EC 1.1.1.86). Catalysed by ketol-acid reductoisomerase: ilvC.
* Alternative to steps 2-3: (S)-2-Acetolactate => (R)-2,3-Dihydroxy-3-methylbutanoate. (R)-2,3-Dihydroxy-3-methylbutanoate + NADP+ <=> (S)-2-Acetolactate + NADPH + H+ (R04439, EC 1.1.1.86). Catalysed by ketol-acid reductoisomerase: ilvC.
Step 4: (R)-2,3-Dihydroxy-3-methylbutanoate => 3-Methyl-2-oxobutanoic acid. (R)-2,3-Dihydroxy-3-methylbutanoate <=> 3-Methyl-2-oxobutanoic acid + H2O (R04441, EC 4.2.1.9). Catalysed by dihydroxy-acid dehydratase: ilvD_2 (Poly24_54660).
Step 5: 3-Methyl-2-oxobutanoic acid <=> L-Valine. L-Valine + 2-Oxoglutarate <=> 3-Methyl-2-oxobutanoic acid + L-Glutamate (R01214, EC 2.6.1.42). Catalysed by branched-chain amino acid aminotransferase: ilvE_1 (Poly24_30380), ilvE_2 (Poly24_46840).
Step 6: New starting compound: 2-Oxobutanoate => (S)-2-Aceto-2-hydroxybutanoate. Pyruvate + 2-Oxobutanoate <=> (S)-2-Aceto-2-hydroxybutanoate + CO2 (R08648, EC 2.2.1.6). Catalysed by acetolactate synthase I/II/III large subunit: ilvB; acetolactate synthase I/III small subunit: ilvH.
Step 7: (S)-2-Aceto-2-hydroxybutanoate <=> (R)-3-Hydroxy-3-methyl-2-oxopentanoate (R05069, EC 1.1.1.86). Catalysed by ketol-acid reductoisomerase: ilvC.
Step 8: (R)-3-Hydroxy-3-methyl-2-oxopentanoate => (R)-2,3-Dihydroxy-3-methylpentanoate. (R)-2,3-Dihydroxy-3-methylpentanoate + NADP+ <=> (R)-3-Hydroxy-3-methyl-2-oxopentanoate + NADPH + H+ (R05068, EC 1.1.1.86). Catalysed by ketol-acid reductoisomerase: ilvC.
Step 9: (R)-2,3-Dihydroxy-3-methylpentanoate => (S)-3-Methyl-2-oxopentanoic acid. (R)-2,3-Dihydroxy-3-methylpentanoate <=> (S)-3-Methyl-2-oxopentanoic acid + H2O (R05070, EC 4.2.1.9). Catalysed by dihydroxy-acid dehydratase: ilvD_2.
Step 10: (S)-3-Methyl-2-oxopentanoic acid <=> L-Isoleucine. L-Isoleucine + 2-Oxoglutarate <=> (S)-3-Methyl-2-oxopentanoic acid + L-Glutamate (R02199, EC 2.6.1.42). Catalysed by branched-chain amino acid aminotransferase: ilvE_1, ilvE_2.

[Citrate cycle, first carbon oxidation, oxaloacetate => 2-oxoglutarate (module M00010, complete in this genome)]
Step 1: Oxaloacetate + Acetyl-CoA => Citrate. Citrate + CoA <=> Acetyl-CoA + H2O + Oxaloacetate (R00351, EC 2.3.3.1, 2.3.3.5). Catalysed by citrate synthase: gltA2 (Poly24_35470); 2-methylcitrate synthase: prpC (Poly24_37130).
Step 2: Citrate => Isocitrate. Citrate <=> cis-Aconitate + H2O (R01325, EC 4.2.1.3). Catalysed by aconitate hydratase: acn (Poly24_20280). Then: Isocitrate <=> cis-Aconitate + H2O (R01900, EC 4.2.1.3). Catalysed by aconitate hydratase: acn. Alternatively: Citrate <=> Isocitrate (R01324, EC 4.2.1.3). Catalysed by aconitate hydratase: acn.
Step 3: Isocitrate => 2-Oxoglutarate. Isocitrate + NADP+ <=> Oxalosuccinate + NADPH + H+ (R01899, EC 1.1.1.42). Catalysed by isocitrate dehydrogenase: icd (Poly24_10210). Then: Oxalosuccinate <=> 2-Oxoglutarate + CO2 (R00268, EC 1.1.1.42). Catalysed by isocitrate dehydrogenase: icd. Alternatively: Isocitrate + NADP+ <=> 2-Oxoglutarate + CO2 + NADPH + H+ (R00267, EC 1.1.1.42). Catalysed by isocitrate dehydrogenase: icd.

[Ornithine biosynthesis, glutamate => ornithine (module M00028, complete in this genome)]
Step 1: L-Glutamate => N-Acetyl-L-glutamate. Acetyl-CoA + L-Glutamate <=> CoA + N-Acetyl-L-glutamate (R00259, EC 2.3.1.1). Catalysed by amino-acid N-acetyltransferase: argA (Poly24_54130); glutamate N-acetyltransferase / amino-acid N-acetyltransferase: argJ (Poly24_43690).
Step 2: N-Acetyl-L-glutamate => N-Acetyl-L-glutamate 5-phosphate. ATP + N-Acetyl-L-glutamate <=> ADP + N-Acetyl-L-glutamate 5-phosphate (R02649, EC 2.7.2.8). Catalysed by acetylglutamate kinase: argB (Poly24_23870).
Step 3: N-Acetyl-L-glutamate 5-phosphate => N-Acetyl-L-glutamate 5-semialdehyde. N-Acetyl-L-glutamate 5-semialdehyde + Orthophosphate + NADP+ <=> N-Acetyl-L-glutamate 5-phosphate + NADPH + H+ (R03443, EC 1.2.1.38). Catalysed by N-acetyl-gamma-glutamyl-phosphate reductase: argC (Poly24_25130).
Step 4: N-Acetyl-L-glutamate 5-semialdehyde => N-Acetylornithine. N-Acetylornithine + 2-Oxoglutarate <=> N-Acetyl-L-glutamate 5-semialdehyde + L-Glutamate (R02283, EC 2.6.1.11). Catalysed by acetylornithine/N-succinyldiaminopimelate aminotransferase: argD_1 (Poly24_23880).
Step 5: N-Acetylornithine => L-Ornithine. N-Acetylornithine + H2O <=> Acetate + L-Ornithine (R00669, EC 3.5.1.16). Catalysed by acetylornithine deacetylase: argE_1 (Poly24_01080), argE_2 (Poly24_54140). Alternatively: N-Acetylornithine + L-Glutamate <=> L-Ornithine + N-Acetyl-L-glutamate (R02282, EC 2.3.1.35). Catalysed by glutamate N-acetyltransferase / amino-acid N-acetyltransferase: argJ.

[Leucine biosynthesis, 2-oxoisovalerate => 2-oxoisocaproate (module M00432, complete in this genome)]
Step 1: 3-Methyl-2-oxobutanoic acid + Acetyl-CoA => alpha-Isopropylmalate. alpha-Isopropylmalate + CoA <=> Acetyl-CoA + 3-Methyl-2-oxobutanoic acid + H2O (R01213, EC 2.3.3.13). Catalysed by 2-isopropylmalate synthase: leuA_1 (Poly24_04040), leuA_2 (Poly24_32130).
Step 2: alpha-Isopropylmalate => (2R,3S)-3-Isopropylmalate. alpha-Isopropylmalate <=> 2-Isopropylmaleate + H2O (R03968, EC 4.2.1.33). Catalysed by 3-isopropylmalate/(R)-2-methylmalate dehydratase large subunit: leuC1 (Poly24_46560); 3-isopropylmalate/(R)-2-methylmalate dehydratase small subunit: leuD (Poly24_46570). Then: (2R,3S)-3-Isopropylmalate <=> 2-Isopropylmaleate + H2O (R04001, EC 4.2.1.33). Catalysed by 3-isopropylmalate/(R)-2-methylmalate dehydratase large subunit: leuC1; 3-isopropylmalate/(R)-2-methylmalate dehydratase small subunit: leuD.
Step 3: (2R,3S)-3-Isopropylmalate => 4-Methyl-2-oxopentanoate. (2R,3S)-3-Isopropylmalate + NAD+ <=> (2S)-2-Isopropyl-3-oxosuccinate + NADH + H+ (R04426, EC 1.1.1.85). Catalysed by 3-isopropylmalate dehydrogenase: leuB (Poly24_37940). Then: 4-Methyl-2-oxopentanoate + CO2 <=> (2S)-2-Isopropyl-3-oxosuccinate (R01652). Non-enzymatic.

[Isoleucine biosynthesis, pyruvate => 2-oxobutanoate (module M00535, partly present)]
Step 1: Pyruvate => (R)-2-Methylmalate. Reaction R07399.
Step 2: (R)-2-Methylmalate => 2-Methylmaleate. (R)-2-Methylmalate <=> 2-Methylmaleate + H2O (R03896, EC 4.2.1.35). Catalysed by 3-isopropylmalate/(R)-2-methylmalate dehydratase large subunit: leuC1; 3-isopropylmalate/(R)-2-methylmalate dehydratase small subunit: leuD.
Step 3: 2-Methylmaleate => D-erythro-3-Methylmalate. 2-Methylmaleate + H2O <=> D-erythro-3-Methylmalate (R03898, EC 4.2.1.35). Catalysed by 3-isopropylmalate/(R)-2-methylmalate dehydratase large subunit: leuC1; 3-isopropylmalate/(R)-2-methylmalate dehydratase small subunit: leuD.
Step 4: D-erythro-3-Methylmalate => 2-Oxobutanoate. 2-Oxobutanoate + CO2 + NADH + H+ <=> D-erythro-3-Methylmalate + NAD+ (R00994, EC 1.1.1.85). Catalysed by 3-isopropylmalate dehydrogenase: leuB.

[Further reactions]
* L-Aspartate => 4-Phospho-L-aspartate. ATP + L-Aspartate <=> ADP + 4-Phospho-L-aspartate (R00480, EC 2.7.2.4). Catalysed by aspartate kinase: lysC (Poly24_33340).
* 4-Phospho-L-aspartate => L-Aspartate 4-semialdehyde. L-Aspartate 4-semialdehyde + Orthophosphate + NADP+ <=> 4-Phospho-L-aspartate + NADPH + H+ (R02291, EC 1.2.1.11). Catalysed by aspartate-semialdehyde dehydrogenase: asd (Poly24_05740).
* Links 2-Oxoglutarate + L-Phenylalanine and L-Glutamate + Phenylpyruvate. L-Phenylalanine + 2-Oxoglutarate <=> Phenylpyruvate + L-Glutamate (R00694, EC 2.6.1.1). Catalysed by aspartate aminotransferase: Poly24_55340.
* Links 2-Oxoglutarate + L-Tyrosine and L-Glutamate + 3-(4-Hydroxyphenyl)pyruvate. L-Tyrosine + 2-Oxoglutarate <=> 3-(4-Hydroxyphenyl)pyruvate + L-Glutamate (R00734, EC 2.6.1.1). Catalysed by aspartate aminotransferase: Poly24_55340.
* 2-Oxoglutarate => Succinyl-CoA. 2 Reduced ferredoxin + Succinyl-CoA + CO2 + 2 H+ <=> 2 Oxidized ferredoxin + 2-Oxoglutarate + CoA (R01197, EC 1.2.7.11, 1.2.7.3). Catalysed by 2-oxoglutarate/2-oxoacid ferredoxin oxidoreductase subunit alpha: korA (Poly24_35540); 2-oxoglutarate/2-oxoacid ferredoxin oxidoreductase subunit beta: korB (Poly24_35530).
* 2-Oxoglutarate => Succinyl-CoA. 2-Oxoglutarate + CoA + NAD+ <=> Succinyl-CoA + CO2 + NADH + H+ (R08549, EC 1.2.1.105). Catalysed by 2-oxoglutarate dehydrogenase E1 component: kgd (Poly24_05710); dihydrolipoyl dehydrogenase: lpdA (Poly24_02450), lpd (Poly24_10610); 2-oxoglutarate dehydrogenase E2 component (dihydrolipoamide succinyltransferase): sucB (Poly24_28990).
* 2-Oxoadipate => Glutaryl-CoA. 2-Oxoadipate + CoA + NAD+ <=> Glutaryl-CoA + CO2 + NADH + H+ (R01933, EC 1.2.1.-). Catalysed by dihydrolipoyl dehydrogenase: lpdA, lpd; 2-oxoglutarate dehydrogenase E2 component (dihydrolipoamide succinyltransferase): sucB.
* 2-Oxoadipate <=> L-2-Aminoadipate. L-2-Aminoadipate + 2-Oxoglutarate <=> 2-Oxoadipate + L-Glutamate (R01939, EC 2.6.1.39). Catalysed by 2-aminoadipate transaminase: lysN (Poly24_10750).
* Pyruvate => Acetyl-CoA. Pyruvate + CoA + NAD+ <=> Acetyl-CoA + CO2 + NADH + H+ (R00209, EC 1.2.1.104). Catalysed by pyruvate dehydrogenase E1 component: aceE (Poly24_43390); dihydrolipoyl dehydrogenase: lpdA, lpd.
* Pyruvate => Acetyl-CoA. 2 Reduced ferredoxin + Acetyl-CoA + CO2 + 2 H+ <=> 2 Oxidized ferredoxin + Pyruvate + CoA (R01196, EC 1.2.7.11). Catalysed by 2-oxoglutarate/2-oxoacid ferredoxin oxidoreductase subunit alpha: korA; 2-oxoglutarate/2-oxoacid ferredoxin oxidoreductase subunit beta: korB.
* 3-Methyl-2-oxobutanoic acid => 2-Methylpropanoyl-CoA. 3-Methyl-2-oxobutanoic acid + CoA + NAD+ <=> 2-Methylpropanoyl-CoA + CO2 + NADH + H+ (R01210, EC 1.2.1.25). Catalysed by dihydrolipoyl dehydrogenase: lpdA, lpd; 2-oxoisovalerate dehydrogenase E1 component: bkdA2 (Poly24_12180).
* 2-Oxobutanoate <=> (S)-2-Aminobutanoate. (S)-2-Aminobutanoate + 2-Oxoglutarate <=> 2-Oxobutanoate + L-Glutamate (R10991, EC 2.6.1.42). Catalysed by branched-chain amino acid aminotransferase: ilvE_1, ilvE_2.
* (S)-3-Methyl-2-oxopentanoic acid => (S)-2-Methylbutanoyl-CoA. (S)-3-Methyl-2-oxopentanoic acid + CoA + NAD+ <=> (S)-2-Methylbutanoyl-CoA + CO2 + NADH + H+ (R03171, EC 1.2.1.25). Catalysed by dihydrolipoyl dehydrogenase: lpdA, lpd; 2-oxoisovalerate dehydrogenase E1 component: bkdA2.
* Oxaloacetate <=> L-Aspartate. L-Aspartate + 2-Oxoglutarate <=> Oxaloacetate + L-Glutamate (R00355, EC 2.6.1.1). Catalysed by aspartate aminotransferase: Poly24_55340.
* alpha-Isopropylmalate => (2R,3S)-3-Isopropylmalate. (2R,3S)-3-Isopropylmalate <=> alpha-Isopropylmalate (R10170, EC 4.2.1.33). Catalysed by 3-isopropylmalate/(R)-2-methylmalate dehydratase large subunit: leuC1; 3-isopropylmalate/(R)-2-methylmalate dehydratase small subunit: leuD.
* (2R,3S)-3-Isopropylmalate => 4-Methyl-2-oxopentanoate. (2R,3S)-3-Isopropylmalate + NAD+ <=> 4-Methyl-2-oxopentanoate + CO2 + NADH + H+ (R10052, EC 1.1.1.85). Catalysed by 3-isopropylmalate dehydrogenase: leuB.
* 4-Methyl-2-oxopentanoate <=> L-Leucine. L-Leucine + 2-Oxoglutarate <=> 4-Methyl-2-oxopentanoate + L-Glutamate (R01090, EC 2.6.1.42). Catalysed by branched-chain amino acid aminotransferase: ilvE_1, ilvE_2.
* 4-Methyl-2-oxopentanoate => 3-Methylbutanoyl-CoA. 4-Methyl-2-oxopentanoate + CoA + NAD+ <=> 3-Methylbutanoyl-CoA + CO2 + NADH + H+ (R01651, EC 1.2.1.25). Catalysed by dihydrolipoyl dehydrogenase: lpdA, lpd; 2-oxoisovalerate dehydrogenase E1 component: bkdA2.
* L-Alanine <=> Pyruvate. L-Alanine + Glyoxylate <=> Pyruvate + Glycine (R00369, EC 2.6.1.44, 2.6.1.-). Catalysed by alanine-glyoxylate transaminase / serine-glyoxylate transaminase / serine-pyruvate transaminase: pucG (Poly24_52870); 2-aminoadipate transaminase: lysN.
* 2-(2'-Methylthio)ethylmalic acid <=> 3-(2'-Methylthio)ethylmalic acid (R08620, EC 4.2.1.170). Catalysed by 3-isopropylmalate/(R)-2-methylmalate dehydratase large subunit: leuC1.
* Links 2-Oxo-5-methylthiopentanoic acid and Homomethionine. 2-Oxo-5-methylthiopentanoic acid + L-Amino acid <=> Homomethionine + 2-Oxo acid (R08622, EC 2.6.1.-). Catalysed by branched-chain amino acid aminotransferase: ilvE_1, ilvE_2.
* 2-(3'-Methylthio)propylmalic acid <=> 3-(3'-Methylthio)propylmalic acid (R08624, EC 4.2.1.170). Catalysed by 3-isopropylmalate/(R)-2-methylmalate dehydratase large subunit: leuC1.
* Links 2-Oxo-6-methylthiohexanoic acid and Dihomomethionine. 2-Oxo-6-methylthiohexanoic acid + L-Amino acid <=> Dihomomethionine + 2-Oxo acid (R08626, EC 2.6.1.-). Catalysed by branched-chain amino acid aminotransferase: ilvE_1, ilvE_2.
* 2-(4'-Methylthio)butylmalic acid <=> 3-(4'-Methylthio)butylmalic acid (R08628, EC 4.2.1.170). Catalysed by 3-isopropylmalate/(R)-2-methylmalate dehydratase large subunit: leuC1.
* 2-(5'-Methylthio)pentylmalic acid <=> 3-(5'-Methylthio)pentylmalic acid (R08634, EC 4.2.1.170). Catalysed by 3-isopropylmalate/(R)-2-methylmalate dehydratase large subunit: leuC1.
* 2-(6'-Methylthio)hexylmalic acid <=> 3-(6'-Methylthio)hexylmalic acid (R08641, EC 4.2.1.170). Catalysed by 3-isopropylmalate/(R)-2-methylmalate dehydratase large subunit: leuC1.
* 2-(7'-Methylthio)heptylmalic acid <=> 3-(7'-Methylthio)heptylmalic acid (R08645, EC 4.2.1.170). Catalysed by 3-isopropylmalate/(R)-2-methylmalate dehydratase large subunit: leuC1.

[Modules complete in this genome]
* Valine/isoleucine biosynthesis, pyruvate => valine / 2-oxobutanoate => isoleucine (M00019)
* Ornithine biosynthesis, glutamate => ornithine (M00028)
* Citrate cycle, first carbon oxidation, oxaloacetate => 2-oxoglutarate (M00010)
* Citrate cycle, second carbon oxidation, 2-oxoglutarate => oxaloacetate (M00011)
* Leucine biosynthesis, 2-oxoisovalerate => 2-oxoisocaproate (M00432)
